657317.3 (emmamglass/PATHGENN): Primary bile acid biosynthesis
Organism: Agathobacter rectalis M104/1
4 reactions and 2 genes.
The model file names no subsystems; reactions are grouped by the subsystem or pathway that their identifiers have in BiGG, VMH, KEGG or MetaCyc, so a group may be only a fragment of its pathway.
Gene identifiers with a prefix, such as elim:B2M23_16225, appear to be sequence matches in KEGG and can belong to other species.

- Glycochenodeoxycholate + H2O ⇌ Chenodiol + Glycine in the cytosol. Glycochenodeoxycholate amidohydrolase (EC 3.5.1.24), encoded by elim:B2M23_16225 or liv:LIV_2050.
- Glycocholate + H2O ⇌ Cholate + Glycine in the cytosol. Glycocholate amidohydrolase (EC 3.5.1.24), encoded by elim:B2M23_16225 or liv:LIV_2050.
- Taurocholate + H2O ⇌ Taurine + Cholate in the cytosol. Taurocholate amidohydrolase (EC 3.5.1.24), encoded by elim:B2M23_16225 or liv:LIV_2050.
- Taurochenodeoxycholate + H2O ⇌ Taurine + Chenodiol in the cytosol. chenodeoxycholoyltaurine amidohydrolase (EC 3.5.1.24, 3.5.1.74), encoded by elim:B2M23_16225 or liv:LIV_2050.